One subsystem of metaCycRxns (SysBioChalmers/RAVEN), a genome-scale metabolic model of an organism or community that the file does not name: 8 reactions.

1. RXN-8254, EC 2.3.1.185
   (R)-Phenyllactyl-CoA + Tropine -> CoA + Littorine

2. rxn12081
   Littorine -> Daturine

3. L-Hyoscyamine,2-oxoglytarate:oxygen oxidoreductase, EC 1.14.11.11
   2-Oxoglutarate + Daturine + O2 -> CO2 + (6S)-Hydroxyhyoscyamine + Succinate

4. (6S)-6-Hydroxyhyoscyamine,2-oxoglutarate oxidoreductase, EC 1.14.20.13
   2-Oxoglutarate + (6S)-Hydroxyhyoscyamine + O2 -> CO2 + H+ + Scopolamine + Succinate + H2O

5. rxn11675
   CO2 + 1-Methylpyrrolinium -> Hygrine

6. RXN-8251
   Hygrine -> UNKNOWN

7. RXN-8253
   UNKNOWN -> Tropinone

8. pseudotropine:NADP+ 3-oxidoreductase, EC 1.1.1.206
   NADP + Tropine <-> NADPH + H+ + Tropinone

Subsystem: hyoscyamine and scopolamine biosynthesis